Pathway: Lysine degradation - Bacteroides fragilis 638R
KEGG pathway bfg00310
Organism: Bacteroides fragilis 638R (Prokaryotes > Bacteria > Bacteroidota > Bacteroides)
Genes are placed on KEGG's reference pathway by orthology. The organism may not use every step.
Class: Metabolism > Amino acid metabolism

## Reactions
  [Dihydrolipoyllysine-residue succinyltransferase] S-glutaryldihydrolipoyllysine => Glutaryl-CoA. Glutaryl-CoA + Enzyme N6-(dihydrolipoyl)lysine <=> CoA + [Dihydrolipoyllysine-residue succinyltransferase] S-glutaryldihydrolipoyllysine (R02571, EC 2.3.1.61). Catalysed by 2-oxoglutarate dehydrogenase E2 component (dihydrolipoamide succinyltransferase): BF638R_1636.
  Enzyme N6-(dihydrolipoyl)lysine => Enzyme N6-(lipoyl)lysine. Enzyme N6-(dihydrolipoyl)lysine + NAD+ <=> Enzyme N6-(lipoyl)lysine + NADH + H+ (R07618, EC 1.8.1.4). Catalysed by dihydrolipoyl dehydrogenase: pdhD (BF638R_0023), lpd (BF638R_1634).
  L-Lysine <=> (3S)-3,6-Diaminohexanoate (R00461, EC 5.4.3.2). Catalysed by lysine 2,3-aminomutase: BF638R_3409.
